Exchange and demand reactions in an organism or community that the file does not name
Subsystem of SRR9220378.asm1 (Gibbons-Lab/2021_microbiome_course_data), a genome-scale metabolic model of an organism or community that the file does not name. It holds 246 reactions.

Boundary reactions, cytosol, leaves the system: 2-Octaprenyl-6-hydroxyphenol; P-Cresol; Aminoacetaldehyde; Lipoate (protein bound); (2R,4S)-2-methyl-2,3,3,4-tetrahydroxytetrahydrofuran.
Boundary reactions, extracellular space, both ways: (R)-Propane-1,2-diol; (S)-Propane-1,2-diol; 2,5-diketo-D-gluconate; 2-Dehydro-3-deoxy-D-gluconate; N 2 methyl 3 5 dinitrophenyl 4 methyl 3 5 dinitroaniline; 2 methylpropanoic acid; 2-Phosphoglycolate; 3,4-Dihydroxybenzoate; N N bis 3 5 dinitrotolyl amine; 3 AMP; 3 CMP; Guanosine 3 phosphate; 3 methylbutanoic acid; 3-Oxoadipate; 3 UMP; 4-Aminobutanoate; 4-Amino-5-hydroxymethyl-2-methylpyrimidine; 4-Hydroxy-benzyl alcohol; 4-Hydroxybenzoate; Trans 4 Hydroxy L proline; 4 Oxopentanoate; 5-Dehydro-D-gluconate; 5'-deoxyribose; L-alanine-L-glutamate; Alpha L Arabinan; L-Cysteate; 3 Hydroxy 4Z decenic acid; 3 hydroxyoctanoic acid; 3 Hydroxypentanoic acid; D-Arabitol; L Arabinitol; Acetoacetate; Acetaldehyde; N-Acetyl-D-glucosamine; N-Acetyl-D-mannosamine; N-Acetylneuraminate; R Acetoin; Acetamide; Adenine; 2-Oxoglutarate; Beta-Alanine; Ala L asp L; Ala L glu L; D-Alanine; L-Alanine; D-Alanyl-D-alanine; AMP; N-Acetyl-D-glucosamine(anhydrous)N-Acetylmuramic acid; L-Arabinose; Alpha-L-Arabinan (3 subunits); Arbutin 6-phosphate; Arbutin; L-Arginine; L-Ascorbate; L-Asparagine; L-Aspartate; Biotin; Benzoate; Benzaldehyde; Benzyl alcohol; Calcium; Cellobiose; Cys Gly; Choline; N,N'-diacetylchitobiose; Citrate; Chloride; CMP; CO2; Carbon monoxide; Coenzyme A; Co2+; Creatine cytosol; L-Carnitine; Creatinine; Cytosine; Copper; L-Cysteine; Dextrin; Deoxyribose; 1-deoxy-D-xylulose; Enterochelin; Ethanolamine; Fe2+; Iron (Fe3+); Fe(III)dicitrate; Ferrypyoverdine P putida KT2440 specific; Fe-enterobactin; Folate; D-Fructose; L-fuculose; D-Glucose 1-phosphate; Sn-Glycero-3-phosphocholine; Sn-Glycero-3-phosphoethanolamine; Glycerophosphoglycerol; Sn-Glycero-3-phospho-1-inositol; Glycerophosphoserine; Beta D-Galactose; D-Galactose; Galactitol; D-Glucosamine; Glycolaldehyde; D-Glucose; Alpha D-glucose; D Gluconate; D-Gluconate; L-Glutamine; L-Glutamate; Beta-1,3/1,4-glucan (Barley, n=4, Glc beta1->3,4 Glc); Beta-1,3/1,4-glucan (Barley, n=6, Glc beta1->3,4 Glc); Glutarate; Gly asn L; Gly asp L; Glycine; Gly glu L; Gly pro L C7H12N2O3; D-Glyceraldehyde; Glycine betaine; Glycerol 2-phosphate; Glycerol 3-phosphate; Glycerol; Glycolate; GMP; Guanosine; Reduced glutathione; Guanine; H2O; Hydrogen sulfide; H+; Bicarbonate; L-Histidine; Hexanoate (n-C6:0); Hypoxanthine; Isobutanol; L-Idonate; L-Isoleucine; Myo-Inositol; Iron bound extracellular staphyloferrin A; Iron bound extracellular staphyloferrin B; Potassium; Lactose; L-Leucine; Lipoate; Laminaribiose; L-Lysine; D-Malate; L-Malate; Maltose; Maltoheptaose; Maltohexaose.
Boundary reactions, extracellular space, both ways: Maltotriose; Maltotetraose; D-Mannose; Mannobiose (beta-1,4); Melibiose; Methanol; Met L ala L C8H16N2O3S; D-Methionine; L-Methionine; L methionine R oxide; L Methionine S oxide; L-methionine-R-sulfoxide; L-Methionine Sulfoxide; Magnesium; S-Methyl-L-methionine; Manganese; D-Mannitol; Molybdate; Methanesulfonate; Ammonium; NMN; Nitrite; Nitrate; O2; Octadecenoate (n-C18:1); Ornithine; Phenylacetaldehyde; Phenylethyl alcohol; Phenethylamine; L-Phenylalanine; Protoheme; Phosphate; (R)-Pantothenate; Propionate (n-C3:0); Propanoyl phosphate; Diphosphate; Phosphonate; L-Proline; Proline-histidine-glutamine tripeptide; O-Phospho-L-serine; Putrescine; Pyoverdine P putida specific; Pyruvate; Alpha-D-Ribose 5-phosphate; Raffinose; Ribitol; D-Ribose; Riboflavin C17H20N4O6; L-Rhamnose; Sulfur; Salmochelin-S4; Salmochelin-S4-Fe-III; D-Sorbitol; Selenate; D-Serine; L-Serine; Serine-glutamine-glycine tripeptide; Shikimate; Selenite; Sulfite; Sulfate; Spermidine; Staphyloferrin A; Staphyloferrin B; Succinate; Sucrose; L-tartrate; Taurine; Tetrathionate; Thiamin; L-Threonine; L-Threonine O-3-phosphate; 2 4 6 Trinitrotoluene; Trehalose; L-Tryptophan; Thiosulfate; L-Tyrosine; Undecaprenyl diphosphate; Undecaprenyl phosphate; UMP; Uracil; Urate; Urea; Uridine; L-Valine; Xanthine; Xylotriose; D-Xylose; Xylan (4 backbone units, 1 glcur side chain); Xylobiose; Zinc.